Histidine metabolism in an organism or community that the file does not name
Subsystem of GCF_002393265.1 (allons42/eBiota), a genome-scale metabolic model of an organism or community that the file does not name. It holds 11 reactions and 12 genes.
The model file names no subsystems; reactions are grouped by the subsystem or pathway that their identifiers have in BiGG, VMH, KEGG or MetaCyc, so a group may be only a fragment of its pathway.

1. Allantoate amidinohydrolase  reversible (ALLTAHr), EC 3.5.3.4
   Allantoate + H2O <=> (-)-Ureidoglycolate + Urea  (cytosol)
   Genes: WP_096741531.1

2. Phosphoribosylpyrophosphate synthetase (PRPPS), EC 2.7.6.1
   ATP + Alpha-D-Ribose 5-phosphate <=> AMP + H+ + 5-Phospho-alpha-D-ribose 1-diphosphate  (cytosol)
   Genes: WP_005230276.1

3. ATP phosphoribosyltransferase (ATPPRT), EC 2.4.2.17
   ATP + 5-Phospho-alpha-D-ribose 1-diphosphate => Diphosphate + 1-(5-Phosphoribosyl)-ATP  (cytosol)
   Genes: WP_010747551.1

4. Phosphoribosyl-ATP pyrophosphatase (PRATPP), EC 3.6.1.31
   H2O + 1-(5-Phosphoribosyl)-ATP => H+ + Diphosphate + 1-(5-Phosphoribosyl)-AMP  (cytosol)
   Genes: WP_010747556.1

5. Phosphoribosyl-AMP cyclohydrolase (PRAMPC), EC 3.5.4.19
   H2O + 1-(5-Phosphoribosyl)-AMP => 1-(5-Phosphoribosyl)-5-[(5-phosphoribosylamino)methylideneamino]imidazole-4-carboxamide  (cytosol)
   Genes: WP_010747556.1

6. 1-(5-phosphoribosyl)-5-[(5-phosphoribosylamino)methylideneamino)imidazole-4-carboxamide isomerase (PRMICI), EC 5.3.1.16
   1-(5-Phosphoribosyl)-5-[(5-phosphoribosylamino)methylideneamino]imidazole-4-carboxamide <=> 5-[(5-phospho-1-deoxyribulos-1-ylamino)methylideneamino]-1-(5-phosphoribosyl)imidazole-4-carboxamide  (cytosol)
   Genes: WP_015509107.1

7. Imidazole-glycerol-3-phosphate synthase (IG3PS), EC 4.1.3.-
   L-Glutamine + 5-[(5-phospho-1-deoxyribulos-1-ylamino)methylideneamino]-1-(5-phosphoribosyl)imidazole-4-carboxamide => 5-Amino-1-(5-Phospho-D-ribosyl)imidazole-4-carboxamide + D-erythro-1-(Imidazol-4-yl)glycerol 3-phosphate + L-Glutamate + H+  (cytosol)
   Genes: WP_096742284.1 or (WP_060792980.1 and WP_096742284.1)

8. Imidazoleglycerol-phosphate dehydratase (IGPDH), EC 4.2.1.19
   D-erythro-1-(Imidazol-4-yl)glycerol 3-phosphate => H2O + 3-(Imidazol-4-yl)-2-oxopropyl phosphate  (cytosol)
   Genes: WP_005225202.1

9. Histidinol-phosphate transaminase (HSTPT), EC 2.6.1.9
   L-Glutamate + 3-(Imidazol-4-yl)-2-oxopropyl phosphate => 2-Oxoglutarate + L-Histidinol phosphate  (cytosol)
   Genes: WP_060792981.1

10. Histidinol-phosphatase (HISTP), EC 3.1.3.15
   H2O + L-Histidinol phosphate => L-Histidinol + Phosphate  (cytosol)
   Genes: WP_015510339.1 or WP_096741563.1

11. Histidinol dehydrogenase (HISTD), EC 1.1.1.23
   H2O + L-Histidinol + 2 NAD+ => 3 H+ + L-Histidine + 2 NADH  (cytosol)
   Genes: WP_081091763.1

Genes: WP_096741531.1, WP_010747551.1, WP_081091763.1, WP_015510339.1, WP_096741563.1, WP_060792981.1, WP_096742284.1, WP_060792980.1, WP_005225202.1, WP_010747556.1, WP_015509107.1, WP_005230276.1